Metabolite Repair in an organism or community that the file does not name
Subsystem of SRR9274874.asm1 (Gibbons-Lab/2021_microbiome_course_data), a genome-scale metabolic model of an organism or community that the file does not name. It holds 8 reactions and 2 genes.
The model file names no subsystems; reactions are grouped by the subsystem or pathway that their identifiers have in BiGG, VMH, KEGG or MetaCyc, so a group may be only a fragment of its pathway.

- H2O + NADH → (R)-NADHX in the cytosol. NADH hydratase, encoded by k141_149_11 (can also be spontaneous).
- Adenosine 5'-(3-{5-[(2S)-5-carbamoyl-2-hydroxy-3,4-dihydropyridin-1-yl]-5-deoxy-?-D-ribofuranosyl} dihydrogen diphosphate) ⇌ (R)-NADHX in the cytosol. NADHX epimerase, encoded by k141_162_10.
- H2O + NADH → Adenosine 5'-(3-{5-[(2S)-5-carbamoyl-2-hydroxy-3,4-dihydropyridin-1-yl]-5-deoxy-?-D-ribofuranosyl} dihydrogen diphosphate) in the cytosol. NADH hydratase, encoded by k141_149_11 (can also be spontaneous).
- ADP + Adenosine 5'-(3-{5-[(2S)-5-carbamoyl-2-hydroxy-3,4-dihydropyridin-1-yl]-5-deoxy-?-D-ribofuranosyl} dihydrogen diphosphate) → AMP + H+ + NADH + Phosphate in the cytosol. NADHX dehydratase, encoded by k141_162_10.
- H2O + NADPH → (R)-NADPHX in the cytosol. NADPH hydratase, encoded by k141_149_11 (can also be spontaneous).
- (R)-NADPHX ⇌ (S)-NADPHX in the cytosol. NADPHX epimerase, encoded by k141_162_10.
- ADP + (S)-NADPHX → AMP + H+ + NADPH + Phosphate in the cytosol. NADPHX dehydratase, encoded by k141_162_10.
- H2O + NADPH → (S)-NADPHX in the cytosol. NADPH hydratase, encoded by k141_149_11 (can also be spontaneous).